Pentose and glucuronate interconversions in Staphylococcus aureus subsp aureus 71193
Subsystem of AGORA2 Staphylococcus aureus subsp aureus 71193, a genome-scale metabolic model of Staphylococcus aureus subsp aureus 71193, version 2.01. It holds 3 reactions and 3 genes.

- L-arabinitol + NADP+ <=> L-arabinose + H+ + NADPH in the cytosol. L-arabinitol:NADP oxidoreductase (EC 1.1.1.21), encoded by ST398NM01_RS03315 or ST398NM01_RS08490. MetaNetX MNXR757.
- L-Ribulose 5-phosphate <=> L-Xylulose 5-phosphate in the cytosol. L-ribulose-5-phosphate 3-epimerase (EC 5.1.3.22, 5.-.-.-), encoded by 1155084.3.1034_38.peg. MetaNetX MNXR5347.
- H2O + 2 NAD+ + UDPglucose <=> 3 H+ + 2 NADH + UDP-D-glucuronate in the cytosol. UDPglucoseNAD+ oxidoreductase (EC 1.1.1.22), no gene assigned. MetaNetX MNXR70030.

Genes: ST398NM01_RS03315, ST398NM01_RS08490, 1155084.3.1034_38.peg